Fatty Acid Degradation in Bacillus cytotoxicus NVH 391-98
Subsystem of KBase model GCF_000017425.1, a genome-scale metabolic model of Bacillus cytotoxicus NVH 391-98. It holds 4 reactions and 8 genes.
The model file names no subsystems; reactions are grouped by the subsystem or pathway that their identifiers have in BiGG, VMH, KEGG or MetaCyc, so a group may be only a fragment of its pathway.

1. (S)-3-Hydroxybutanoyl-CoA:NAD+ oxidoreductase (rxn01451_c0), EC 1.1.1.211, 1.1.1.35
   NAD + (S)-3-Hydroxybutyryl-CoA <=> NADH + H+ + Acetoacetyl-CoA  (cytosol)
   Genes: BCER98_RS18195 and BCER98_RS04320 and BCER98_RS04325

2. Acetyl-CoA:acetyl-CoA C-acetyltransferase (rxn00178_c0), EC 2.3.1.9
   2 Acetyl-CoA <=> CoA + Acetoacetyl-CoA  (cytosol)
   Genes: BCER98_RS19480 or (BCER98_RS13770 and BCER98_RS18190) or (BCER98_RS13770 and BCER98_RS18190)

3. (S)-3-Hydroxybutanoyl-CoA hydro-lyase (rxn02167_c0), EC 4.2.1.-, 4.2.1.17, 4.2.1.55
   (S)-3-Hydroxybutyryl-CoA <=> H2O + Crotonyl-CoA  (cytosol)
   Genes: BCER98_RS16270

4. Butanoyl-CoA:oxygen 2-oxidoreductase (rxn00872_c0), EC 1.3.3.6, 1.3.8.1, 1.3.99.-
   Crotonyl-CoA + FADH2 => FAD + H+ + Butyryl-CoA  (cytosol)
   Genes: BCER98_RS09325